AGORA 1.03 Streptococcus thoraltensis DSM 12221: Purine synthesis
Organism: Streptococcus thoraltensis DSM 12221
11 reactions and 10 genes.

1. adenylsuccinate lyase (ADSL1r), EC 4.3.2.2
   N6-(1,2-Dicarboxyethyl)-AMP <=> AMP + Fumarate  (cytosol)
   Genes: 1123318.3.peg.2011

2. adenylosuccinate lyase (ADSL2r), EC 4.3.2.2
   (S)-2-[5-Amino-1-(5-phospho-D-ribosyl)imidazole-4-carboxamido]succinate <=> 5-Amino-1-(5-Phospho-D-ribosyl)imidazole-4-carboxamide + Fumarate  (cytosol)
   Genes: 1123318.3.peg.2011

3. Phosphoribosylaminoimidazolecarboxamide Formyltransferase (AICART), EC 2.1.2.3
   10-Formyltetrahydrofolate + 5-Amino-1-(5-Phospho-D-ribosyl)imidazole-4-carboxamide <=> 5-Formamido-1-(5-phospho-D-ribosyl)imidazole-4-carboxamide + 5,6,7,8-Tetrahydrofolate  (cytosol)
   Genes: 1123318.3.peg.2018

4. IMP Cyclohydrolase (IMPC), EC 2.1.2.3, 3.5.4.10
   H2O + IMP <=> 5-Formamido-1-(5-phospho-D-ribosyl)imidazole-4-carboxamide  (cytosol)
   Genes: 1123318.3.peg.2018

5. Glutamine Phosphoribosyldiphosphate Amidotransferase (GLUPRT), EC 2.4.2.14
   L-glutamine + H2O + 5-Phospho-alpha-D-ribose 1-diphosphate => L-glutamate(1-) + Diphosphate + 5-Phospho-beta-D-ribosylamine  (cytosol)
   Genes: 1123318.3.peg.2022

6. phosphoribosylglycinamide synthetase (PRAGS)
   ATP + Glycine + 5-Phospho-beta-D-ribosylamine => ADP + N1-(5-Phospho-D-ribosyl)glycinamide + H+ + phosphate  (cytosol)
   Genes: 1123318.3.peg.2015

7. phosphoribosylglycinamide formyltransferase, irreversible (GARFTi)
   10-Formyltetrahydrofolate + N1-(5-Phospho-D-ribosyl)glycinamide => N2-Formyl-N1-(5-phospho-D-ribosyl)glycinamide + H+ + 5,6,7,8-Tetrahydrofolate  (cytosol)
   Genes: 1123318.3.peg.2020

8. Phosphoribosylformylglycinamidine Synthase (PRFGS), EC 6.3.5.3
   ATP + N2-Formyl-N1-(5-phospho-D-ribosyl)glycinamide + L-glutamine + H2O => ADP + 2-(Formamido)-N1-(5-phospho-D-ribosyl)acetamidine + L-glutamate(1-) + H+ + phosphate  (cytosol)
   Genes: 1123318.3.peg.2023

9. phosphoribosylaminoimidazole synthase (PRAIS), EC 6.3.3.1
   ATP + 2-(Formamido)-N1-(5-phospho-D-ribosyl)acetamidine => ADP + 5-amino-1-(5-phospho-D-ribosyl)imidazole + 2 H+ + phosphate  (cytosol)
   Genes: 1123318.3.peg.2021

10. Phosphoribosylaminoimidazole carboxylase (AIRC4)
   5-amino-1-(5-phospho-D-ribosyl)imidazole + ATP + Bicarbonate => 5-amino-1-(5-phospho-D-ribosyl)imidazole-4-carboxylate + ADP + H+ + phosphate  (cytosol)
   Genes: 1123318.3.peg.2013 or 1123318.3.peg.2014

11. phosphoribosylaminoimidazolesuccinocarboxamide synthase (PRASCSi), EC 6.3.2.6
   5-amino-1-(5-phospho-D-ribosyl)imidazole-4-carboxylate + L-aspartate(1-) + ATP => (S)-2-[5-Amino-1-(5-phospho-D-ribosyl)imidazole-4-carboxamido]succinate + ADP + H+ + phosphate  (cytosol)
   Genes: 1123318.3.peg.2024

Genes: 1123318.3.peg.2011, 1123318.3.peg.2018, 1123318.3.peg.2013, 1123318.3.peg.2014, 1123318.3.peg.2020, 1123318.3.peg.2022, 1123318.3.peg.2015, 1123318.3.peg.2021, 1123318.3.peg.2024, 1123318.3.peg.2023